Andres (Talon-Jost/SynCom): L-serine degradation
Organism: an organism or community that the file does not name
3 reactions and 3 genes.

- L-Serine -> Pyruvate + NH3 in the cytosol. L-serine ammonia-lyase (EC 4.3.1.17, 4.2.1.13), encoded by gnl_DSMZ_unitig_0_quiver_consensus_1118229_1116856 or gnl_DSMZ_unitig_0_quiver_consensus_6522692_6521319 or gnl_DSMZ_unitig_0_quiver_consensus_6674814_6673315. KEGG R00220, R00223; MetaNetX MNXR104339.
- L-Serine <-> H2O + Dehydroalanine in the cytosol. L-Serine hydro-lyase (deaminating) (EC 4.3.1.17, 4.2.1.13), encoded by gnl_DSMZ_unitig_0_quiver_consensus_1118229_1116856 or gnl_DSMZ_unitig_0_quiver_consensus_6522692_6521319. KEGG R00590; MetaNetX MNXR104344.
- H2O + Dehydroalanine -> Pyruvate + NH3 in the cytosol. 2-Aminoacrylate aminohydrolase (EC 4.3.1.17, 4.2.1.13), encoded by gnl_DSMZ_unitig_0_quiver_consensus_1118229_1116856 or gnl_DSMZ_unitig_0_quiver_consensus_6522692_6521319. KEGG R08698; MetaNetX MNXR94778.

Genes: gnl_DSMZ_unitig_0_quiver_consensus_1118229_1116856, gnl_DSMZ_unitig_0_quiver_consensus_6522692_6521319, gnl_DSMZ_unitig_0_quiver_consensus_6674814_6673315